One subsystem of AraGEM3 (AsaLap/PlantGEMs), a genome-scale metabolic model of Arabidopsis thaliana: 4 reactions and 4 genes.

1. isopentenyl-diphosphate delta-isomerase II / isopentenyl diphosphate:dimethylallyl diphosphate isomerase II (IPP2), EC 5.3.3.2
   Isopentenyl diphosphate ⇌ Dimethylallyl diphosphate  (cytosol)
   Genes: IPP2 [AT3G02780] or IPP1 [AT5G16440]

2. geranylgeranyl pyrophosphate synthase, putative / GGPP synthetase, putative / farnesyltranstransferase, putative, EC 2.5.1.29
   Dimethylallyl diphosphate + Isopentenyl diphosphate → Pyrophosphate_c + Geranyl diphosphate  (cytosol)
   Genes: GGPS2 [AT2G23800] or GGPS1 [AT4G36810]

3. geranylgeranyl pyrophosphate synthase, putative / GGPP synthetase, putative / farnesyltranstransferase, putative, EC 2.5.1.29
   Geranyl diphosphate + Isopentenyl diphosphate → Pyrophosphate_c + trans,trans-Farnesyl diphosphate  (cytosol)
   Genes: GGPS2 [AT2G23800] or GGPS1 [AT4G36810]

4. geranylgeranyl pyrophosphate synthase, putative / GGPP synthetase, putative / farnesyltranstransferase, putative, EC 2.5.1.29
   trans,trans-Farnesyl diphosphate + Isopentenyl diphosphate → Pyrophosphate_c + Geranylgeranyl diphosphate  (cytosol)
   Genes: GGPS2 [AT2G23800] or GGPS1 [AT4G36810]

Genes: IPP2, IPP1, GGPS2, GGPS1

Subsystem: Biosynthesis of steroids; Terpenoid biosynthesis